One subsystem of GECKO model of TFA model of The Consensus Genome-Scale Metabolic Model of Yeast (SchubertP/DeleteriousGenes), a genome-scale metabolic model of Saccharomyces cerevisiae S288C: 19 reactions and 9 genes.

1. 4-hydroxy-L-threonine synthase, EC 4.2.3.1
   4-(phosphonooxy)-L-threonine + H2O + 0.860415 Threonine synthase → 4-hydroxy-L-threonine + phosphate + flux forward coupling for R_4HTHRS  (cytoplasm)
   Genes: THR4 [YCR053W]
   Evidence: PMID 8082795
   KEGG R05086; MetaNetX MNXR95024

2. pyridoxamine phosphatase, EC 3.1.3.74
   H2O + pyridoxamine 5'-phosphate → phosphate + pyridoxamine + flux forward coupling for R_HYPOE  (cytoplasm)
   KEGG R02494; MetaNetX MNXR100763

3. pyridoxamine kinase, EC 2.7.1.35
   ATP + pyridoxamine + 5.95404 Putative pyridoxal kinase BUD17 → ADP + H+ + pyridoxamine 5'-phosphate + flux forward coupling for R_PYDAMK  (cytoplasm)
   Genes: BUD17 [YNR027W]
   KEGG R02493; MetaNetX MNXR103357

4. pyridoxamine 5'-phosphate oxidase, EC 1.4.3.5
   H2O + oxygen + pyridoxamine 5'-phosphate + 1.74841 Pyridoxamine 5'-phosphate oxidase → ammonium + hydrogen peroxide + pyridoxal 5'-phosphate + flux forward coupling for R_PYAM5PO  (cytoplasm)
   Genes: PDX3 [YBR035C]
   KEGG R00277; MetaNetX MNXR103355

5. D-ribulose 5-phosphate,D-glyceraldehyde 3-phosphate pyridoxal 5-phosphate-lyase (rev) (iso1), EC 3.5.1.2, 4.3.3.6
   H+ + 3 H2O + L-glutamate + phosphate + pyridoxal 5'-phosphate + 32.7393 Probable pyridoxal 5'-phosphate synthase subunit SNZ3 + 4.28289 Probable pyridoxal 5'-phosphate synthase subunit SNO3 → D-ribulose 5-phosphate + glyceraldehyde 3-phosphate + L-glutamine + flux reverse coupling for R_PYDXS  (cytoplasm)
   Genes: SNZ3 [YFL059W] and SNO3 [YFL060C]
   KEGG R07456; MetaNetX MNXR103369 Closed in the default model.

6. D-ribulose 5-phosphate,D-glyceraldehyde 3-phosphate pyridoxal 5-phosphate-lyase (iso1), EC 3.5.1.2, 4.3.3.6
   D-ribulose 5-phosphate + glyceraldehyde 3-phosphate + L-glutamine + 32.7393 Probable pyridoxal 5'-phosphate synthase subunit SNZ3 + 4.28289 Probable pyridoxal 5'-phosphate synthase subunit SNO3 → H+ + 3 H2O + L-glutamate + phosphate + pyridoxal 5'-phosphate + flux forward coupling for R_PYDXS  (cytoplasm)
   Genes: SNZ3 [YFL059W] and SNO3 [YFL060C]
   KEGG R07456; MetaNetX MNXR103369

7. D-ribulose 5-phosphate,D-glyceraldehyde 3-phosphate pyridoxal 5-phosphate-lyase (rev) (iso2), EC 3.5.1.2, 4.3.3.6
   H+ + 3 H2O + L-glutamate + phosphate + pyridoxal 5'-phosphate + 47.4563 Probable pyridoxal 5'-phosphate synthase subunit SNZ2 + 6.2242 Probable pyridoxal 5'-phosphate synthase subunit SNO2 → D-ribulose 5-phosphate + glyceraldehyde 3-phosphate + L-glutamine + flux reverse coupling for R_PYDXS  (cytoplasm)
   Genes: SNZ2 [YNL333W] and SNO2 [YNL334C]
   KEGG R07456; MetaNetX MNXR103369 Closed in the default model.

8. D-ribulose 5-phosphate,D-glyceraldehyde 3-phosphate pyridoxal 5-phosphate-lyase (iso2), EC 3.5.1.2, 4.3.3.6
   D-ribulose 5-phosphate + glyceraldehyde 3-phosphate + L-glutamine + 47.4563 Probable pyridoxal 5'-phosphate synthase subunit SNZ2 + 6.2242 Probable pyridoxal 5'-phosphate synthase subunit SNO2 → H+ + 3 H2O + L-glutamate + phosphate + pyridoxal 5'-phosphate + flux forward coupling for R_PYDXS  (cytoplasm)
   Genes: SNZ2 [YNL333W] and SNO2 [YNL334C]
   KEGG R07456; MetaNetX MNXR103369

9. D-ribose 5-phosphate,D-glyceraldehyde 3-phosphate pyridoxal 5-phosphate-lyase (glutamine-hydrolyzing) (iso1) (rev), EC 3.5.1.2, 4.3.3.6
   H+ + 3 H2O + L-glutamate + phosphate + pyridoxal 5'-phosphate + 2.20921 Probable pyridoxal 5'-phosphate synthase subunit SNO3 → glyceraldehyde 3-phosphate + L-glutamine + aldehydo-D-ribose 5-phosphate  (cytoplasm)
   Genes: SNO3 [YFL060C]
   KEGG R10089; MetaNetX MNXR140225

10. D-ribose 5-phosphate,D-glyceraldehyde 3-phosphate pyridoxal 5-phosphate-lyase (glutamine-hydrolyzing) (iso1), EC 3.5.1.2, 4.3.3.6
   glyceraldehyde 3-phosphate + L-glutamine + aldehydo-D-ribose 5-phosphate + 2.20921 Probable pyridoxal 5'-phosphate synthase subunit SNO3 → H+ + 3 H2O + L-glutamate + phosphate + pyridoxal 5'-phosphate  (cytoplasm)
   Genes: SNO3 [YFL060C]
   KEGG R10089; MetaNetX MNXR140225

11. D-ribose 5-phosphate,D-glyceraldehyde 3-phosphate pyridoxal 5-phosphate-lyase (glutamine-hydrolyzing) (iso2) (rev), EC 3.5.1.2, 4.3.3.6
   H+ + 3 H2O + L-glutamate + phosphate + pyridoxal 5'-phosphate + 1.98645 Probable pyridoxal 5'-phosphate synthase subunit SNO2 → glyceraldehyde 3-phosphate + L-glutamine + aldehydo-D-ribose 5-phosphate  (cytoplasm)
   Genes: SNO2 [YNL334C]
   KEGG R10089; MetaNetX MNXR140225

12. D-ribose 5-phosphate,D-glyceraldehyde 3-phosphate pyridoxal 5-phosphate-lyase (glutamine-hydrolyzing) (iso2), EC 3.5.1.2, 4.3.3.6
   glyceraldehyde 3-phosphate + L-glutamine + aldehydo-D-ribose 5-phosphate + 1.98645 Probable pyridoxal 5'-phosphate synthase subunit SNO2 → H+ + 3 H2O + L-glutamate + phosphate + pyridoxal 5'-phosphate  (cytoplasm)
   Genes: SNO2 [YNL334C]
   KEGG R10089; MetaNetX MNXR140225

13. pyridoxine 5'-phosphate oxidase, EC 1.4.3.5
   oxygen + pyridoxine 5'-phosphate + 1.37272 Pyridoxamine 5'-phosphate oxidase → hydrogen peroxide + pyridoxal 5'-phosphate + flux forward coupling for R_PDX5POi  (cytoplasm)
   Genes: PDX3 [YBR035C]
   KEGG R00278; MetaNetX MNXR102438

14. pyridoxal kinase, EC 2.7.1.35
   ATP + pyridoxal + 7.13988 Putative pyridoxal kinase BUD17 → ADP + H+ + pyridoxal 5'-phosphate + flux forward coupling for R_PYDXK  (cytoplasm)
   Genes: BUD17 [YNR027W]
   KEGG R00174; MetaNetX MNXR103361

15. pyridoxine kinase, EC 2.7.1.35
   ATP + pyridoxine + 6.37258 Putative pyridoxal kinase BUD16 → ADP + H+ + pyridoxine 5'-phosphate + flux forward coupling for R_PYDXNK  (cytoplasm)
   Genes: BUD16 [YEL029C]
   KEGG R01909; MetaNetX MNXR103362

16. pyridoxine oxidase, EC 1.4.3.5
   oxygen + pyridoxine + 1.46271 Pyridoxamine 5'-phosphate oxidase → hydrogen peroxide + pyridoxal + flux forward coupling for R_PYDXNO  (cytoplasm)
   Genes: PDX3 [YBR035C]
   KEGG R01711; MetaNetX MNXR103363

17. pyridoxal oxidase, EC 1.4.3.5
   ammonium + 2 H2O + 0.5 oxygen + pyridoxal + 1.74841 Pyridoxamine 5'-phosphate oxidase → 2 hydrogen peroxide + pyridoxamine + flux forward coupling for R_PYDXO  (cytoplasm)
   Genes: PDX3 [YBR035C]
   MetaNetX MNXR103365

18. Pyridoxine:NADP+ 4-oxidoreductase (rev), EC 1.1.1.65
   H+ + NADPH + pyridoxal + 16.7948 Putative pyridoxal reductase → NADP(+) + pyridoxine + flux reverse coupling for R_PYDXOR  (cytoplasm)
   Genes: YPR127W
   KEGG R01708; MetaNetX MNXR103366

19. Pyridoxine:NADP+ 4-oxidoreductase, EC 1.1.1.65
   NADP(+) + pyridoxine + 15.1153 Putative pyridoxal reductase → H+ + NADPH + pyridoxal + flux forward coupling for R_PYDXOR  (cytoplasm)
   Genes: YPR127W
   KEGG R01708; MetaNetX MNXR103366

Subsystem: Vitamin b6 metabolism